# Biosynthesis of cofactors - Campylobacter jejuni subsp. jejuni 00-2538
KEGG pathway cjeu01240
Organism: Campylobacter jejuni subsp. jejuni 00-2538 (Prokaryotes > Bacteria > Campylobacterota > Campylobacter)
The steps and any description are KEGG's general ones. This genome's genes are matched to them by orthology.
Class: Pathway map

[Heme biosynthesis, plants and bacteria, glutamate => heme (module M00121, complete in this genome)]
1) L-Glutamate => L-Glutamyl-tRNA(Glu). tRNA(Glu) + L-Glutamate + ATP <=> L-Glutamyl-tRNA(Glu) + Diphosphate + AMP (R05578, EC 6.1.1.17). Catalysed by glutamyl-tRNA synthetase: N565_00864, N565_01343.
2) L-Glutamyl-tRNA(Glu) => (S)-4-Amino-5-oxopentanoate. L-Glutamyl-tRNA(Glu) + NADPH + H+ <=> (S)-4-Amino-5-oxopentanoate + tRNA(Glu) + NADP+ (R04109, EC 1.2.1.70). Catalysed by glutamyl-tRNA reductase: N565_00576.
3) (S)-4-Amino-5-oxopentanoate => 5-Aminolevulinate. 5-Aminolevulinate <=> (S)-4-Amino-5-oxopentanoate (R02272, EC 5.4.3.8). Catalysed by glutamate-1-semialdehyde 2,1-aminomutase: N565_00872.
4) 5-Aminolevulinate => Porphobilinogen. 2 5-Aminolevulinate <=> Porphobilinogen + 2 H2O (R00036, EC 4.2.1.24). Catalysed by porphobilinogen synthase: N565_01007.
5) Porphobilinogen => Hydroxymethylbilane. 4 Porphobilinogen + H2O <=> Hydroxymethylbilane + 4 Ammonia (R00084, EC 2.5.1.61). Catalysed by hydroxymethylbilane synthase: hemC (N565_00579).
6) Hydroxymethylbilane => Uroporphyrinogen III. Hydroxymethylbilane <=> Uroporphyrinogen III + H2O (R03165, EC 4.2.1.75). Catalysed by uroporphyrinogen-III synthase: N565_01092.
7) Uroporphyrinogen III => Coproporphyrinogen III. Uroporphyrinogen III <=> Coproporphyrinogen III + 4 CO2 (R03197, EC 4.1.1.37). Catalysed by uroporphyrinogen decarboxylase: N565_01248.
8) Coproporphyrinogen III => Protoporphyrinogen IX. Coproporphyrinogen III + 2 S-Adenosyl-L-methionine <=> Protoporphyrinogen IX + 2 CO2 + 2 L-Methionine + 2 5'-Deoxyadenosine (R06895, EC 1.3.98.3). Catalysed by oxygen-independent coproporphyrinogen III oxidase: N565_01004.
9) Protoporphyrinogen IX => Protoporphyrin. Protoporphyrinogen IX + 3 Acceptor <=> Protoporphyrin + 3 Reduced acceptor (R12605, EC 1.3.99.-). Catalysed by protoporphyrinogen IX oxidase: N565_00395.
10) Protoporphyrin => Heme. Protoporphyrin + Fe2+ <=> Heme + 2 H+ (R00310, EC 4.98.1.1). Catalysed by protoporphyrin/coproporphyrin ferrochelatase: N565_00538.

[Pimeloyl-ACP biosynthesis, BioC-BioH pathway, malonyl-ACP => pimeloyl-ACP (module M00572, complete in this genome)]
1) Malonyl-[acyl-carrier protein] => Malonyl-[acp] methyl ester. S-Adenosyl-L-methionine + Malonyl-[acyl-carrier protein] <=> S-Adenosyl-L-homocysteine + Malonyl-[acp] methyl ester (R09543, EC 2.1.1.197). Catalysed by malonyl-CoA O-methyltransferase: N565_00339.
2) Malonyl-[acp] methyl ester => 3-Ketoglutaryl-[acp] methyl ester. Malonyl-[acp] methyl ester + Malonyl-[acyl-carrier protein] <=> 3-Ketoglutaryl-[acp] methyl ester + CO2 + Acyl-carrier protein (R10115, EC 2.3.1.179). Catalysed by 3-oxoacyl-[acyl-carrier-protein] synthase II: N565_00474.
3) 3-Ketoglutaryl-[acp] methyl ester => 3-Hydroxyglutaryl-[acp] methyl ester. 3-Ketoglutaryl-[acp] methyl ester + NADPH + H+ <=> 3-Hydroxyglutaryl-[acp] methyl ester + NADP+ (R10116, EC 1.1.1.100). Catalysed by 3-oxoacyl-[acyl-carrier protein] reductase: N565_00467.
4) 3-Hydroxyglutaryl-[acp] methyl ester => Enoylglutaryl-[acp] methyl ester. 3-Hydroxyglutaryl-[acp] methyl ester <=> Enoylglutaryl-[acp] methyl ester + H2O (R10117, EC 4.2.1.59). Catalysed by 3-hydroxyacyl-[acyl-carrier-protein] dehydratase: N565_00254.
5) Enoylglutaryl-[acp] methyl ester => Glutaryl-[acp] methyl ester. Enoylglutaryl-[acp] methyl ester + NADPH + H+ <=> Glutaryl-[acp] methyl ester + NADP+ (R10118, EC 1.3.1.10). Catalysed by enoyl-[acyl-carrier protein] reductase I: N565_01437.
6) Glutaryl-[acp] methyl ester => 3-Ketopimeloyl-[acp] methyl ester. Glutaryl-[acp] methyl ester + Malonyl-[acyl-carrier protein] <=> 3-Ketopimeloyl-[acp] methyl ester + CO2 + Acyl-carrier protein (R10119, EC 2.3.1.179). Catalysed by 3-oxoacyl-[acyl-carrier-protein] synthase II: N565_00474.
7) 3-Ketopimeloyl-[acp] methyl ester => 3-Hydroxypimeloyl-[acp] methyl ester. 3-Ketopimeloyl-[acp] methyl ester + NADPH + H+ <=> 3-Hydroxypimeloyl-[acp] methyl ester + NADP+ (R10120, EC 1.1.1.100). Catalysed by 3-oxoacyl-[acyl-carrier protein] reductase: N565_00467.
8) 3-Hydroxypimeloyl-[acp] methyl ester => Enoylpimeloyl-[acp] methyl ester. 3-Hydroxypimeloyl-[acp] methyl ester <=> Enoylpimeloyl-[acp] methyl ester + H2O (R10121, EC 4.2.1.59). Catalysed by 3-hydroxyacyl-[acyl-carrier-protein] dehydratase: N565_00254.
9) Enoylpimeloyl-[acp] methyl ester => Pimeloyl-[acyl-carrier protein] methyl ester. Enoylpimeloyl-[acp] methyl ester + NADPH + H+ <=> Pimeloyl-[acyl-carrier protein] methyl ester + NADP+ (R10122, EC 1.3.1.10). Catalysed by enoyl-[acyl-carrier protein] reductase I: N565_01437.
10) Pimeloyl-[acyl-carrier protein] methyl ester => Pimeloyl-[acyl-carrier protein]. Pimeloyl-[acyl-carrier protein] methyl ester + H2O <=> Pimeloyl-[acyl-carrier protein] + Methanol (R09725, EC 3.1.1.85). Catalysed by pimeloyl-[acyl-carrier protein] methyl ester esterase: N565_00340.

[Pyrimidine ribonucleotide biosynthesis, UMP => UDP/UTP,CDP/CTP (module M00052, complete in this genome)]
1) UMP <=> UDP. ATP + UMP <=> ADP + UDP (R00158, EC 2.7.4.22). Catalysed by uridylate kinase: N565_01279.
2) UDP <=> UTP. ATP + UDP <=> ADP + UTP (R00156, EC 2.7.4.6). Catalysed by nucleoside-diphosphate kinase: N565_00367.
3) UTP => CTP. ATP + UTP + Ammonia <=> ADP + Orthophosphate + CTP (R00571, EC 6.3.4.2). Catalysed by CTP synthase: N565_00026. Alternatively: ATP + UTP + L-Glutamine + H2O <=> ADP + Orthophosphate + CTP + L-Glutamate (R00573, EC 6.3.4.2). Catalysed by CTP synthase: N565_00026.
4) CTP <=> CDP. ATP + CDP <=> ADP + CTP (R00570, EC 2.7.4.6). Catalysed by nucleoside-diphosphate kinase: N565_00367.

[Coenzyme A biosynthesis, pantothenate => CoA (module M00120, complete in this genome)]
1) Pantothenate => D-4'-Phosphopantothenate. ATP + Pantothenate <=> ADP + D-4'-Phosphopantothenate (R03018, EC 2.7.1.33). Catalysed by type III pantothenate kinase: N565_00427.
2) D-4'-Phosphopantothenate => (R)-4'-Phosphopantothenoyl-L-cysteine. CTP + D-4'-Phosphopantothenate + L-Cysteine <=> CMP + Diphosphate + (R)-4'-Phosphopantothenoyl-L-cysteine (R04231, EC 6.3.2.5). Catalysed by phosphopantothenoylcysteine decarboxylase / phosphopantothenate---cysteine ligase: N565_00843.
3) (R)-4'-Phosphopantothenoyl-L-cysteine => Pantetheine 4'-phosphate. (R)-4'-Phosphopantothenoyl-L-cysteine <=> Pantetheine 4'-phosphate + CO2 (R03269, EC 4.1.1.36). Catalysed by phosphopantothenoylcysteine decarboxylase / phosphopantothenate---cysteine ligase: N565_00843.
4) Pantetheine 4'-phosphate => Dephospho-CoA. ATP + Pantetheine 4'-phosphate <=> Diphosphate + Dephospho-CoA (R03035, EC 2.7.7.3). Catalysed by pantetheine-phosphate adenylyltransferase: N565_00790.
5) Dephospho-CoA => CoA. ATP + Dephospho-CoA <=> ADP + CoA (R00130, EC 2.7.1.24). Catalysed by dephospho-CoA kinase: N565_01557.

[Biotin biosynthesis, pimeloyl-ACP/CoA => biotin (module M00123, complete in this genome)]
1) Pimeloyl-[acyl-carrier protein] => 8-Amino-7-oxononanoate. Pimeloyl-[acyl-carrier protein] + L-Alanine <=> 8-Amino-7-oxononanoate + Acyl-carrier protein + CO2 (R10124, EC 2.3.1.47). Catalysed by 8-amino-7-oxononanoate synthase: N565_00341.
2) New starting compound: Pimeloyl-CoA => 8-Amino-7-oxononanoate. Pimeloyl-CoA + L-Alanine <=> 8-Amino-7-oxononanoate + CoA + CO2 (R03210, EC 2.3.1.47). Catalysed by 8-amino-7-oxononanoate synthase: N565_00341.
3) 8-Amino-7-oxononanoate => 7,8-Diaminononanoate. S-Adenosyl-L-methionine + 8-Amino-7-oxononanoate <=> S-Adenosyl-4-methylthio-2-oxobutanoate + 7,8-Diaminononanoate (R03231, EC 2.6.1.62). Catalysed by adenosylmethionine---8-amino-7-oxononanoate aminotransferase: N565_00342.
4) 7,8-Diaminononanoate => Dethiobiotin. ATP + 7,8-Diaminononanoate + CO2 <=> ADP + Orthophosphate + Dethiobiotin (R03182, EC 6.3.3.3). Catalysed by dethiobiotin synthetase: N565_00343.
5) Dethiobiotin => Biotin. Dethiobiotin + Sulfur donor + 2 S-Adenosyl-L-methionine + 2 e- + 2 H+ <=> Biotin + 2 L-Methionine + 2 5'-Deoxyadenosine (R01078, EC 2.8.1.6). Catalysed by biotin synthase: N565_01712.

[Molybdenum cofactor biosynthesis, GTP => molybdenum cofactor (module M00880, complete in this genome)]
1) GTP => (8S)-3',8-Cyclo-7,8-dihydroguanosine 5'-triphosphate. GTP + S-Adenosyl-L-methionine + Reduced acceptor <=> (8S)-3',8-Cyclo-7,8-dihydroguanosine 5'-triphosphate + 5'-Deoxyadenosine + L-Methionine + Acceptor (R09394, EC 4.1.99.22). Catalysed by GTP 3',8-cyclase: N565_00150.
2) (8S)-3',8-Cyclo-7,8-dihydroguanosine 5'-triphosphate => Precursor Z. (8S)-3',8-Cyclo-7,8-dihydroguanosine 5'-triphosphate + H2O <=> Precursor Z + Diphosphate (R11372, EC 4.6.1.17). Catalysed by cyclic pyranopterin monophosphate synthase: N565_00233.
3) Precursor Z => Molybdopterin. Precursor Z + 2 Thiocarboxy-[sulfur-carrier protein] <=> Molybdopterin + 2 Sulfur-carrier protein (R09395, EC 2.8.1.12). Catalysed by molybdopterin synthase catalytic subunit: N565_01548.
4) Molybdopterin => Adenylated molybdopterin. ATP + Molybdopterin <=> Diphosphate + Adenylated molybdopterin (R09726, EC 2.7.7.75). Catalysed by molybdopterin adenylyltransferase: N565_00754.
5) Adenylated molybdopterin => Molybdoenzyme molybdenum cofactor. Adenylated molybdopterin + Molybdate <=> Molybdoenzyme molybdenum cofactor + AMP + H2O (R09735, EC 2.10.1.1). Catalysed by molybdopterin molybdotransferase: N565_00876, N565_01549.

[Menaquinone biosynthesis, modified futalosine pathway (module M00931, complete in this genome)]
1) Chorismate => 3-[(1-Carboxyvinyl)oxy]benzoate. Chorismate <=> 3-[(1-Carboxyvinyl)oxy]benzoate + H2O (R10666, EC 4.2.1.151). Catalysed by chorismate dehydratase: N565_01340.
2) 3-[(1-Carboxyvinyl)oxy]benzoate => 6-Amino-6-deoxyfutalosine. S-Adenosyl-L-methionine + 3-[(1-Carboxyvinyl)oxy]benzoate + H2O <=> 6-Amino-6-deoxyfutalosine + L-Methionine + HCO3- (R10667, EC 2.5.1.120). Catalysed by aminodeoxyfutalosine synthase: N565_01404.
3) 6-Amino-6-deoxyfutalosine => Dehypoxanthine futalosine. 6-Amino-6-deoxyfutalosine + H2O <=> Dehypoxanthine futalosine + Adenine (R10668, EC 3.2.2.30). Catalysed by adenosylhomocysteine/aminodeoxyfutalosine nucleosidase: N565_00109.
4) Dehypoxanthine futalosine => Cyclic dehypoxanthine futalosine. Dehypoxanthine futalosine + S-Adenosyl-L-methionine <=> Cyclic dehypoxanthine futalosine + 5'-Deoxyadenosine + L-Methionine (R08588, EC 1.21.98.1). Catalysed by cyclic dehypoxanthinyl futalosine synthase: N565_00495.
5) Cyclic dehypoxanthine futalosine => 1,4-Dihydroxy-6-naphthoate. Cyclic dehypoxanthine futalosine <=> 1,4-Dihydroxy-6-naphthoate + Glycerone (R08589, EC 4.1.99.29). Catalysed by 5,8-dihydroxy-2-naphthoate synthase: N565_01702.

[Adenine ribonucleotide biosynthesis, IMP => ADP,ATP (module M00049, complete in this genome)]
1) IMP => N6-(1,2-Dicarboxyethyl)-AMP. GTP + IMP + L-Aspartate <=> GDP + Orthophosphate + N6-(1,2-Dicarboxyethyl)-AMP (R01135, EC 6.3.4.4). Catalysed by adenylosuccinate synthase: N565_01528.
2) N6-(1,2-Dicarboxyethyl)-AMP => AMP. N6-(1,2-Dicarboxyethyl)-AMP <=> Fumarate + AMP (R01083, EC 4.3.2.2). Catalysed by adenylosuccinate lyase: N565_00022.
3) AMP => ADP. ATP + AMP <=> 2 ADP (R00127, EC 2.7.4.3). Catalysed by adenylate kinase: N565_00673.
4) ADP => ATP. ATP + NDP <=> ADP + Nucleoside triphosphate (R00331, EC 2.7.4.6). Catalysed by nucleoside-diphosphate kinase: N565_00367.

[Riboflavin biosynthesis, plants and bacteria, GTP => riboflavin/FMN/FAD (module M00125, partly present)]
1) GTP => 2,5-Diamino-6-(5-phospho-D-ribosylamino)pyrimidin-4(3H)-one. GTP + 4 H2O <=> Formate + 2,5-Diamino-6-(5-phospho-D-ribosylamino)pyrimidin-4(3H)-one + 2 Orthophosphate (R00425, EC 3.5.4.25). Catalysed by GTP cyclohydrolase II: N565_01008; 3,4-dihydroxy 2-butanone 4-phosphate synthase / GTP cyclohydrolase II: N565_00606.
2) 2,5-Diamino-6-(5-phospho-D-ribosylamino)pyrimidin-4(3H)-one => 5-Amino-6-(5'-phosphoribosylamino)uracil. 2,5-Diamino-6-(5-phospho-D-ribosylamino)pyrimidin-4(3H)-one + H2O <=> 5-Amino-6-(5'-phosphoribosylamino)uracil + Ammonia (R03459, EC 3.5.4.26). Catalysed by diaminohydroxyphosphoribosylaminopyrimidine deaminase / 5-amino-6-(5-phosphoribosylamino)uracil reductase: N565_01648.
3) 5-Amino-6-(5'-phosphoribosylamino)uracil => 5-Amino-6-(5'-phospho-D-ribitylamino)uracil. 5-Amino-6-(5'-phospho-D-ribitylamino)uracil + NADP+ <=> 5-Amino-6-(5'-phosphoribosylamino)uracil + NADPH + H+ (R03458, EC 1.1.1.193). Catalysed by diaminohydroxyphosphoribosylaminopyrimidine deaminase / 5-amino-6-(5-phosphoribosylamino)uracil reductase: N565_01648.
4) 5-Amino-6-(5'-phospho-D-ribitylamino)uracil => 5-Amino-6-(1-D-ribitylamino)uracil. Reaction R07280. No gene is listed for this step.
5) New starting compound: D-Ribulose 5-phosphate => L-3,4-Dihydroxybutan-2-one 4-phosphate. D-Ribulose 5-phosphate <=> L-3,4-Dihydroxybutan-2-one 4-phosphate + Formate (R07281, EC 4.1.99.12). Catalysed by 3,4-dihydroxy 2-butanone 4-phosphate synthase / GTP cyclohydrolase II: N565_00606.
6) 5-Amino-6-(1-D-ribitylamino)uracil + L-3,4-Dihydroxybutan-2-one 4-phosphate => 6,7-Dimethyl-8-(D-ribityl)lumazine. 5-Amino-6-(1-D-ribitylamino)uracil + L-3,4-Dihydroxybutan-2-one 4-phosphate <=> 6,7-Dimethyl-8-(D-ribityl)lumazine + 2 H2O + Orthophosphate (R04457, EC 2.5.1.78). Catalysed by 6,7-dimethyl-8-ribityllumazine synthase: ribH (N565_00416).
7) 6,7-Dimethyl-8-(D-ribityl)lumazine => Riboflavin. 2 6,7-Dimethyl-8-(D-ribityl)lumazine <=> Riboflavin + 5-Amino-6-(1-D-ribitylamino)uracil (R00066, EC 2.5.1.9). Catalysed by riboflavin synthase: N565_01222.
8) Riboflavin => FMN. ATP + Riboflavin <=> ADP + FMN (R00549, EC 2.7.1.26). Catalysed by riboflavin kinase / FMN adenylyltransferase: N565_00623.
9) FMN => FAD. ATP + FMN <=> Diphosphate + FAD (R00161, EC 2.7.7.2). Catalysed by riboflavin kinase / FMN adenylyltransferase: N565_00623.

[Thiamine biosynthesis, prokaryotes, AIR (+ DXP/tyrosine) => TMP/TPP (module M00127, partly present)]
1) Sulfur-carrier protein => Adenylyl-[sulfur-carrier protein]. Sulfur-carrier protein + ATP <=> Adenylyl-[sulfur-carrier protein] + Diphosphate (R07459, EC 2.7.7.73). Catalysed by sulfur carrier protein ThiS adenylyltransferase: N565_01059.
2) Adenylyl-[sulfur-carrier protein] => Thiocarboxy-[sulfur-carrier protein]. Reaction R07461. No gene is listed for this step.
3) New starting compound: L-Tyrosine => Iminoglycine. L-Tyrosine + S-Adenosyl-L-methionine + Reduced acceptor <=> Iminoglycine + 4-Cresol + 5'-Deoxyadenosine + L-Methionine + Acceptor (R10246, EC 4.1.99.19). Catalysed by 2-iminoacetate synthase: N565_01057.
4) 1-Deoxy-D-xylulose 5-phosphate + Iminoglycine + Thiocarboxy-[sulfur-carrier protein] => 2-[(2R,5Z)-2-Carboxy-4-methylthiazol-5(2H)-ylidene]ethyl phosphate. 1-Deoxy-D-xylulose 5-phosphate + Iminoglycine + Thiocarboxy-[sulfur-carrier protein] <=> 2-[(2R,5Z)-2-Carboxy-4-methylthiazol-5(2H)-ylidene]ethyl phosphate + Sulfur-carrier protein + 2 H2O (R10247, EC 2.8.1.10). Catalysed by thiazole synthase: N565_01058.
5) 2-[(2R,5Z)-2-Carboxy-4-methylthiazol-5(2H)-ylidene]ethyl phosphate => 2-(2-Carboxy-4-methylthiazol-5-yl)ethyl phosphate. Reaction R09977. No gene is listed for this step.
6) New starting compound: Aminoimidazole ribotide => 4-Amino-2-methyl-5-(phosphooxymethyl)pyrimidine. Aminoimidazole ribotide + S-Adenosyl-L-methionine <=> 4-Amino-2-methyl-5-(phosphooxymethyl)pyrimidine + 5'-Deoxyadenosine + L-Methionine + Formate + CO (R03472, EC 4.1.99.17). Catalysed by phosphomethylpyrimidine synthase: N565_00485.
7) 4-Amino-2-methyl-5-(phosphooxymethyl)pyrimidine => 4-Amino-5-hydroxymethyl-2-methylpyrimidine diphosphate. ATP + 4-Amino-2-methyl-5-(phosphooxymethyl)pyrimidine <=> ADP + 4-Amino-5-hydroxymethyl-2-methylpyrimidine diphosphate (R04509, EC 2.7.4.7). Catalysed by hydroxymethylpyrimidine/phosphomethylpyrimidine kinase: N565_01094.
8) 4-Amino-5-hydroxymethyl-2-methylpyrimidine diphosphate + 2-(2-Carboxy-4-methylthiazol-5-yl)ethyl phosphate => Thiamin monophosphate. 4-Amino-5-hydroxymethyl-2-methylpyrimidine diphosphate + 2-(2-Carboxy-4-methylthiazol-5-yl)ethyl phosphate <=> Thiamin monophosphate + Diphosphate + CO2 (R10712, EC 2.5.1.3). Catalysed by thiamine-phosphate pyrophosphorylase: N565_01056, N565_01093.
9) Thiamin monophosphate => Thiamin diphosphate. ATP + Thiamin monophosphate <=> ADP + Thiamin diphosphate (R00617, EC 2.7.4.16). Catalysed by thiamine-monophosphate kinase: N565_01490.

[De novo pyrimidine biosynthesis, glutamine (+ PRPP) => UMP (module M00051, partly present)]
1) L-Glutamine => Carbamoyl phosphate. 2 ATP + L-Glutamine + HCO3- + H2O <=> 2 ADP + Orthophosphate + L-Glutamate + Carbamoyl phosphate (R00575, EC 6.3.5.5). Catalysed by carbamoyl-phosphate synthase large subunit: carB (N565_00259); carbamoyl-phosphate synthase small subunit: N565_01524.
2) Carbamoyl phosphate => N-Carbamoyl-L-aspartate. Carbamoyl phosphate + L-Aspartate <=> Orthophosphate + N-Carbamoyl-L-aspartate (R01397, EC 2.1.3.2). Catalysed by aspartate carbamoyltransferase catalytic subunit: N565_01109.
3) N-Carbamoyl-L-aspartate => (S)-Dihydroorotate. (S)-Dihydroorotate + H2O <=> N-Carbamoyl-L-aspartate (R01993, EC 3.5.2.3). Catalysed by dihydroorotase: N565_00240, N565_01201.
4) (S)-Dihydroorotate => Orotate. (S)-Dihydroorotate + Quinone <=> Orotate + Hydroquinone (R01868, EC 1.3.5.2). Catalysed by dihydroorotate dehydrogenase: N565_00827.
5) Orotate + 5-Phospho-alpha-D-ribose 1-diphosphate => Orotidine 5'-phosphate. Orotidine 5'-phosphate + Diphosphate <=> Orotate + 5-Phospho-alpha-D-ribose 1-diphosphate (R01870, EC 2.4.2.10). Catalysed by orotate phosphoribosyltransferase: N565_00214.
6) Orotidine 5'-phosphate => UMP. Orotidine 5'-phosphate <=> UMP + CO2 (R00965, EC 4.1.1.23). Catalysed by orotidine-5'-phosphate decarboxylase: N565_00414.

[Pantothenate biosynthesis, valine/L-aspartate => pantothenate (module M00119, partly present)]
1) L-Valine <=> 3-Methyl-2-oxobutanoic acid. L-Valine + 2-Oxoglutarate <=> 3-Methyl-2-oxobutanoic acid + L-Glutamate (R01214, EC 2.6.1.42). Catalysed by branched-chain amino acid aminotransferase: N565_00250.
2) 3-Methyl-2-oxobutanoic acid => 2-Dehydropantoate. 5,10-Methylenetetrahydrofolate + 3-Methyl-2-oxobutanoic acid + H2O <=> Tetrahydrofolate + 2-Dehydropantoate (R01226, EC 2.1.2.11). Catalysed by 3-methyl-2-oxobutanoate hydroxymethyltransferase: N565_00278.
3) 2-Dehydropantoate => (R)-Pantoate. Reaction R02472. No gene is listed for this step.
4) New starting compound: L-Aspartate => beta-Alanine. L-Aspartate <=> beta-Alanine + CO2 (R00489, EC 4.1.1.11). Catalysed by aspartate 1-decarboxylase: N565_00276.
5) (R)-Pantoate + beta-Alanine => Pantothenate. ATP + (R)-Pantoate + beta-Alanine <=> AMP + Diphosphate + Pantothenate (R02473, EC 6.3.2.1). Catalysed by pantoate--beta-alanine ligase: N565_00277.

[Pyridoxal phosphate biosynthesis, erythrose-4P => pyridoxal-P (module M00124, partly present)]
1) D-Erythrose 4-phosphate <=> 4-Phospho-D-erythronate. Reaction R01825. No gene is listed for this step.
2) 4-Phospho-D-erythronate <=> 2-Oxo-3-hydroxy-4-phosphobutanoate. Reaction R04210. No gene is listed for this step.
3) 2-Oxo-3-hydroxy-4-phosphobutanoate <=> O-Phospho-4-hydroxy-L-threonine. O-Phospho-4-hydroxy-L-threonine + 2-Oxoglutarate <=> 2-Oxo-3-hydroxy-4-phosphobutanoate + L-Glutamate (R05085, EC 2.6.1.52). Catalysed by phosphoserine aminotransferase: N565_00361.
4) O-Phospho-4-hydroxy-L-threonine => 2-Amino-3-oxo-4-phosphonooxybutyrate. O-Phospho-4-hydroxy-L-threonine + NAD+ <=> 2-Amino-3-oxo-4-phosphonooxybutyrate + NADH + H+ (R05681, EC 1.1.1.262). Catalysed by 4-hydroxythreonine-4-phosphate dehydrogenase: N565_01244.
5) 2-Amino-3-oxo-4-phosphonooxybutyrate => 3-Amino-2-oxopropyl phosphate. 2-Amino-3-oxo-4-phosphonooxybutyrate <=> 3-Amino-2-oxopropyl phosphate + CO2 (R07406, EC 1.1.1.262). Catalysed by 4-hydroxythreonine-4-phosphate dehydrogenase: N565_01244.
6) 3-Amino-2-oxopropyl phosphate => Pyridoxine phosphate. 3-Amino-2-oxopropyl phosphate + 1-Deoxy-D-xylulose 5-phosphate <=> Pyridoxine phosphate + Orthophosphate + 2 H2O (R05838, EC 2.6.99.2). Catalysed by pyridoxine 5-phosphate synthase: N565_01243.
7) Pyridoxine phosphate => Pyridoxal phosphate. Reaction R00278. No gene is listed for this step.

[C1-unit interconversion, prokaryotes (module M00140, partly present)]
1) Tetrahydrofolate => 5,10-Methylenetetrahydrofolate. 5,10-Methylenetetrahydrofolate + Glycine + H2O <=> Tetrahydrofolate + L-Serine (R00945, EC 2.1.2.1). Catalysed by glycine hydroxymethyltransferase: glyA (N565_00434).
2) 5,10-Methylenetetrahydrofolate <=> 5,10-Methenyltetrahydrofolate. 5,10-Methylenetetrahydrofolate + NADP+ <=> 5,10-Methenyltetrahydrofolate + NADPH (R01220, EC 1.5.1.5). Catalysed by methylenetetrahydrofolate dehydrogenase (NADP+) / methenyltetrahydrofolate cyclohydrolase: N565_00874.
3) 5,10-Methenyltetrahydrofolate <=> 10-Formyltetrahydrofolate. 5,10-Methenyltetrahydrofolate + H2O <=> 10-Formyltetrahydrofolate + H+ (R01655, EC 3.5.4.9). Catalysed by methylenetetrahydrofolate dehydrogenase (NADP+) / methenyltetrahydrofolate cyclohydrolase: N565_00874.
4) 10-Formyltetrahydrofolate => Tetrahydrofolate. Reaction R00943. No gene is listed for this step.

[Further reactions]
* Demethylmenaquinol => Menaquinol. Demethylmenaquinol + S-Adenosyl-L-methionine <=> Menaquinol + S-Adenosyl-L-homocysteine (R09736, EC 2.1.1.163). Catalysed by demethylmenaquinone methyltransferase / 2-methoxy-6-polyprenyl-1,4-benzoquinol methylase: N565_00359.
* 4-Hydroxybenzoate + all-trans-Polyprenyl diphosphate => 4-Hydroxy-3-polyprenylbenzoate. all-trans-Polyprenyl diphosphate + 4-Hydroxybenzoate <=> 4-Hydroxy-3-polyprenylbenzoate + Diphosphate (R05000, EC 2.5.1.39). Catalysed by 4-hydroxybenzoate polyprenyltransferase: ubiA (N565_00153).
* 4-Hydroxy-3-polyprenylbenzoate => 2-Polyprenylphenol. 2-Polyprenylphenol + CO2 <=> 4-Hydroxy-3-polyprenylbenzoate (R04985, EC 4.1.1.98). Catalysed by 4-hydroxy-3-polyprenylbenzoate decarboxylase: N565_00580; flavin prenyltransferase: N565_00791.
* 2-Methoxy-6-all-trans-polyprenyl-1,4-benzoquinol => 5-Methoxy-2-methyl-3-(all-trans-polyprenyl)benzene-1,4-diol. S-Adenosyl-L-methionine + 2-Methoxy-6-all-trans-polyprenyl-1,4-benzoquinol <=> S-Adenosyl-L-homocysteine + 5-Methoxy-2-methyl-3-(all-trans-polyprenyl)benzene-1,4-diol (R09737, EC 2.1.1.201). Catalysed by demethylmenaquinone methyltransferase / 2-methoxy-6-polyprenyl-1,4-benzoquinol methylase: N565_00359.
* Coproporphyrin III => Fe-coproporphyrin III. Fe-coproporphyrin III + 2 H+ <=> Coproporphyrin III + Fe2+ (R11329, EC 4.99.1.9). Catalysed by protoporphyrin/coproporphyrin ferrochelatase: N565_00538.
* Nicotinate D-ribonucleotide => Deamino-NAD+. ATP + Nicotinate D-ribonucleotide <=> Diphosphate + Deamino-NAD+ (R03005, EC 2.7.7.18). Catalysed by nicotinate-nucleotide adenylyltransferase: N565_01441.
* Deamino-NAD+ => NAD+. ATP + Deamino-NAD+ + Ammonia <=> AMP + Diphosphate + NAD+ (R00189, EC 6.3.1.5). Catalysed by NAD+ synthase: N565_00833.
* 7,8-Dihydroneopterin => 6-(Hydroxymethyl)-7,8-dihydropterin. 7,8-Dihydroneopterin <=> Glycolaldehyde + 6-(Hydroxymethyl)-7,8-dihydropterin (R03504, EC 4.1.2.25). Catalysed by 7,8-dihydroneopterin aldolase/epimerase/oxygenase: N565_00390.
* 6-(Hydroxymethyl)-7,8-dihydropterin => Dihydropteroate. 6-(Hydroxymethyl)-7,8-dihydropterin + 4-Aminobenzoate <=> Dihydropteroate + H2O (R03066, EC 2.5.1.15). Catalysed by dihydropteroate synthase: N565_00619.
* 6-Hydroxymethyl-7,8-dihydropterin diphosphate => Dihydropteroate. 6-Hydroxymethyl-7,8-dihydropterin diphosphate + 4-Aminobenzoate <=> Diphosphate + Dihydropteroate (R03067, EC 2.5.1.15). Catalysed by dihydropteroate synthase: N565_00619.
* Dihydropteroate => Dihydrofolate. ATP + Dihydropteroate + L-Glutamate <=> ADP + Orthophosphate + Dihydrofolate (R02237, EC 6.3.2.12, 6.3.2.17). Catalysed by dihydrofolate synthase / folylpolyglutamate synthase: N565_01099.
* D-Glucose 1-phosphate => UDP-glucose. UTP + D-Glucose 1-phosphate <=> Diphosphate + UDP-glucose (R00289, EC 2.7.7.9). Catalysed by UTP--glucose-1-phosphate uridylyltransferase: N565_01563.
* UDP-glucose => UDP-glucuronate. UDP-glucose + H2O + 2 NAD+ <=> UDP-glucuronate + 2 NADH + 2 H+ (R00286, EC 1.1.1.22). Catalysed by UDPglucose 6-dehydrogenase: N565_01474.
* 6-Amino-6-deoxyfutalosine => Futalosine. 6-Amino-6-deoxyfutalosine + H2O <=> Futalosine + Ammonia (R10695, EC 3.5.4.40). Catalysed by aminodeoxyfutalosine deaminase: N565_01825.
* 8-Amino-7-(carboxyamino)nonanoate => Dethiobiotin. 8-Amino-7-(carboxyamino)nonanoate + ATP <=> Dethiobiotin + ADP + Orthophosphate (R12934, EC 6.3.3.3). Catalysed by dethiobiotin synthetase: N565_00343.
* Chorismate => 4-Amino-4-deoxychorismate. Chorismate + L-Glutamine <=> 4-Amino-4-deoxychorismate + L-Glutamate (R01716, EC 2.6.1.85). Catalysed by para-aminobenzoate synthetase component II: N565_00879; para-aminobenzoate synthetase / 4-amino-4-deoxychorismate lyase: N565_00880.
* 4-Amino-4-deoxychorismate => 4-Aminobenzoate. 4-Amino-4-deoxychorismate <=> 4-Aminobenzoate + Pyruvate (R05553, EC 4.1.3.38). Catalysed by para-aminobenzoate synthetase / 4-amino-4-deoxychorismate lyase: N565_00880.
* GTP => 7,8-Dihydroneopterin 3'-triphosphate. GTP + H2O <=> 7,8-Dihydroneopterin 3'-triphosphate + Formate (R00424, EC 3.5.4.16). Catalysed by GTP cyclohydrolase IA: N565_00181; GTP cyclohydrolase I: N565_00734.
* 7,8-Dihydroneopterin 3'-triphosphate => 6-Pyruvoyltetrahydropterin. 7,8-Dihydroneopterin 3'-triphosphate <=> 6-Pyruvoyltetrahydropterin + Triphosphate (R04286, EC 4.2.3.12). Catalysed by 6-pyruvoyltetrahydropterin/6-carboxytetrahydropterin synthase: N565_00148.
* 4-Methyl-5-(2-phosphooxyethyl)thiazole + 4-Amino-5-hydroxymethyl-2-methylpyrimidine diphosphate => Thiamin monophosphate. 4-Amino-5-hydroxymethyl-2-methylpyrimidine diphosphate + 4-Methyl-5-(2-phosphooxyethyl)thiazole <=> Diphosphate + Thiamin monophosphate (R03223, EC 2.5.1.3). Catalysed by thiamine-phosphate pyrophosphorylase: N565_01056, N565_01093.
* NAD+ => NADP+. ATP + NAD+ <=> ADP + NADP+ (R00104, EC 2.7.1.23). Catalysed by NAD+ kinase: pnk (N565_00675).
* Tetrahydrofolate <=> THF-L-glutamate. ATP + Tetrahydrofolate + L-Glutamate <=> ADP + Orthophosphate + THF-L-glutamate (R00942, EC 6.3.2.17). Catalysed by dihydrofolate synthase / folylpolyglutamate synthase: N565_01099.
* Thiamine => 5-(2-Hydroxyethyl)-4-methylthiazole + 4-Amino-5-hydroxymethyl-2-methylpyrimidine. Thiamine + H2O <=> 4-Amino-5-hydroxymethyl-2-methylpyrimidine + 5-(2-Hydroxyethyl)-4-methylthiazole + H+ (R02133, EC 3.5.99.2). Catalysed by thiaminase (transcriptional activator TenA): N565_00472.
* 4-Amino-5-hydroxymethyl-2-methylpyrimidine => 4-Amino-2-methyl-5-(phosphooxymethyl)pyrimidine. ATP + 4-Amino-5-hydroxymethyl-2-methylpyrimidine <=> ADP + 4-Amino-2-methyl-5-(phosphooxymethyl)pyrimidine (R03471, EC 2.7.1.49). Catalysed by hydroxymethylpyrimidine/phosphomethylpyrimidine kinase: N565_01094.
* L-Methionine => S-Adenosyl-L-methionine. Orthophosphate + Diphosphate + S-Adenosyl-L-methionine <=> ATP + L-Methionine + H2O (R00177, EC 2.5.1.6). Catalysed by S-adenosylmethionine synthetase: N565_01107.
* Nicotinate => Nicotinate D-ribonucleotide. Nicotinate D-ribonucleotide + Diphosphate + ADP + Orthophosphate <=> Nicotinate + 5-Phospho-alpha-D-ribose 1-diphosphate + ATP + H2O + H+ (R01724, EC 6.3.4.21). Catalysed by nicotinate phosphoribosyltransferase: N565_00211.
* L-Cysteine => [Enzyme]-S-sulfanylcysteine. [Enzyme]-cysteine + L-Cysteine <=> [Enzyme]-S-sulfanylcysteine + L-Alanine (R07460, EC 2.8.1.7). Catalysed by cysteine desulfurase: N565_00221.
* THF-polyglutamate <=> THF-polyglutamate. ATP + THF-polyglutamate(n) + L-Glutamate <=> ADP + Orthophosphate + THF-polyglutamate(n+1) (R04241, EC 6.3.2.17). Catalysed by dihydrofolate synthase / folylpolyglutamate synthase: N565_01099.

[Other genes on the map]
* N565_00061: 2-amino-4-hydroxy-6-hydroxymethyldihydropteridine pyrophosphokinase [K00950; EC 2.7.6.3]

[Modules complete in this genome]
* Adenine ribonucleotide biosynthesis, IMP => ADP,ATP (M00049)
* Pyrimidine ribonucleotide biosynthesis, UMP => UDP/UTP,CDP/CTP (M00052)
* Coenzyme A biosynthesis, pantothenate => CoA (M00120)
* Heme biosynthesis, plants and bacteria, glutamate => heme (M00121)
* Biotin biosynthesis, pimeloyl-ACP/CoA => biotin (M00123)
* Pimeloyl-ACP biosynthesis, BioC-BioH pathway, malonyl-ACP => pimeloyl-ACP (M00572)
* Molybdenum cofactor biosynthesis, GTP => molybdenum cofactor (M00880)
* Menaquinone biosynthesis, modified futalosine pathway (M00931)
